Gut microbiome atlas model msp_0106: Drug metabolism - other enzymes
Organism: Clostridiales bacterium UBA7273 / Firmicutes bacterium CAG:240 (metagenomic species pangenome msp_0106)
12 reactions.
The model file names no subsystems; reactions are grouped by the subsystem or pathway that their identifiers have in BiGG, VMH, KEGG or MetaCyc, so a group may be only a fragment of its pathway.

- NH3 + Doxifluridine -> H2O + H+ + 5'-Deoxy-5-fluorocytidine in the cytosol. 5'-deoxy-5-fluorocytidine aminohydrolase (EC 3.5.4.5), no gene assigned.
- H2O + 2 H+ + 2-Fluoro-3-ureidopropionic acid -> CO2 + NH3 + alpha-Fluoro-beta-alanine in the cytosol. alpha-fluoro-beta-ureidopropionic acid amidohydrolase (EC 3.5.1.6), no gene assigned.
- ATP + 5-Fluorouridine <-> ADP + 5-Fluorouridine monophosphate in the cytosol. ATP:5-fluorouridine 5'-phosphotransferase (EC 2.7.1.48), no gene assigned.
- ATP + Floxuridine -> ADP + 5-Fluorodeoxyuridine monophosphate in the cytosol. ATP:5-fluorodeoxyuridine 5'-phosphotransferase (EC 2.7.1.21), no gene assigned.
- PRPP + Mercaptopurine <-> PPi + 6-Thioinosine 5'-monophosphate in the cytosol. 6-thioinosine 5'-monophosphate:diphosphate (EC 2.4.2.8), no gene assigned.
- H2O + NAD + 6-Thioinosine 5'-monophosphate <-> NADH + H+ + 6-Thioxanthine 5'-monophosphate in the cytosol. 6-thioinosine 5'-monophosphate:NAD+ oxidoreductase (EC 1.1.1.205), no gene assigned.
- PRPP + 6-Methylmercaptopurine -> PPi + 6-Methylthioinosine-5'-monophosphate in the cytosol. 6-methylthiopurine 5'-monophosphate ribonucleotide:diphosphate (EC 2.4.2.8), no gene assigned.
- PRPP + Thioguanine <-> PPi + 6-Thioguanosine monophosphate in the cytosol. 6-thioguanosine monophosphate:diphosphate (EC 2.4.2.8), no gene assigned.
- PPi + AMP + L-Glutamate + H+ + 6-Thioguanosine monophosphate -> H2O + ATP + L-Glutamine + 6-Thioxanthine 5'-monophosphate in the cytosol. 6-thioxanthine 5'-monophosphate:L-glutamine amido-ligase (EC 6.3.5.2), no gene assigned.
- Acetyl-CoA + Isoniazid -> CoA + N-Acetylisoniazid in the cytosol. acetyl-CoA: isoniazid N-acetyltransferase (EC 2.3.1.5), no gene assigned.
- Acetyl-CoA + Acetylhydrazine -> CoA + Diacetylhydrazine in the cytosol. acetyl-CoA:acetylhydrazine N-acetyltransferase (EC 2.3.1.5), no gene assigned.
- H2O + SN-38G -> Glucuronate + SN-38 in the cytosol. SN38 glucuronide glucuronosohydrolase (EC 3.2.1.31), no gene assigned.